AGORA2 Helicobacter pylori Hp P 8b: Transport, periplasmatic
Organism: Helicobacter pylori Hp P 8b
218 reactions.
Reactions are grouped by the subsystem they have in other AGORA2 strains.

1. 7-Aminoclonazepam diffusion extracellular to periplasm (7A_CZPtex)
   7-Aminoclonazepam [extracellular] <-> 7-Aminoclonazepam [periplasm]

2. 7-Aminoclonazepam transport, reversible, hypothetical reaction, periplasmatic (t7ACZPpp)
   7-Aminoclonazepam [periplasm] <-> 7-Aminoclonazepam [cytoplasm]

3. acetoacetate diffusion extracellular to periplasm (ACACtex)
   Acetoacetate [extracellular] <-> Acetoacetate [periplasm]

4. Acetoacetate Transport via Proton Symport, periplasmatic (ACACt2pp)
   Acetoacetate [periplasm] + H+ [periplasm] <-> Acetoacetate [cytoplasm] + H+ [cytoplasm]

5. acetate diffusion extracellular to periplasm (ACtex)
   Acetate [extracellular] <-> Acetate [periplasm]

6. acetate transporter, periplasmatic (ACtrpp)
   Acetate [periplasm] <-> Acetate [cytoplasm]

7. Adenine diffusion extracellular to periplasm (ADEtex)
   Adenine [extracellular] <-> Adenine [periplasm]

8. Adenosylcobalamin diffusion extracellular to periplasm (ADOCBLtex)
   Adenosylcobalamin [extracellular] <-> Adenosylcobalamin [periplasm]

9. Adenosylcobalamin transport via ABC system, periplasmatic (ADOCBLabcpp)
   Adenosylcobalamin [periplasm] + ATP [cytoplasm] + H2O [cytoplasm] -> Adenosylcobalamin [cytoplasm] + ADP [cytoplasm] + H+ [cytoplasm] + phosphate [cytoplasm]

10. 2-Oxoglutarate diffusion extracellular to periplasm (AKGtex)
   2-Oxoglutarate [extracellular] <-> 2-Oxoglutarate [periplasm]

11. 2-oxoglutarate reversible transport via symport, periplasmatic (AKGt2rpp)
   2-Oxoglutarate [periplasm] + H+ [periplasm] <-> 2-Oxoglutarate [cytoplasm] + H+ [cytoplasm]

12. L-alanyl-L-aspartate diffusion extracellular to periplasm (ALAASPtex)
   L-alanyl-L-aspartate [extracellular] <-> L-alanyl-L-aspartate [periplasm]

13. L-alanyl-L-aspartate transport via ABC system, periplasmatic (ALAASPabcpp)
   L-alanyl-L-aspartate [periplasm] + ATP [cytoplasm] + H2O [cytoplasm] -> ADP [cytoplasm] + L-alanyl-L-aspartate [cytoplasm] + H+ [cytoplasm] + phosphate [cytoplasm]

14. L-alanyl-L-glutamine diffusion extracellular to periplasm (ALAGLNtex)
   L-alanyl-L-glutamine [extracellular] <-> L-alanyl-L-glutamine [periplasm]

15. L-alanyl-L-glutamine transport via ABC system, periplasmatic (ALAGLNabcpp)
   L-alanyl-L-glutamine [periplasm] + ATP [cytoplasm] + H2O [cytoplasm] -> ADP [cytoplasm] + L-alanyl-L-glutamine [cytoplasm] + H+ [cytoplasm] + phosphate [cytoplasm]

16. L-alanyl-L-glutamate diffusion extracellular to periplasm (ALAGLUtex)
   L-alanyl-L-glutamate [extracellular] <-> L-alanyl-L-glutamate [periplasm]

17. L-alanyl-L-glutamate transport via ABC system, periplasmatic (ALAGLUabcpp)
   L-alanyl-L-glutamate [periplasm] + ATP [cytoplasm] + H2O [cytoplasm] -> ADP [cytoplasm] + L-alanyl-L-glutamate [cytoplasm] + H+ [cytoplasm] + phosphate [cytoplasm]

18. L-alanylglycine diffusion extracellular to periplasm (ALAGLYtex)
   L-alanylglycine [extracellular] <-> L-alanylglycine [periplasm]

19. L-alanylglycine transport via ABC system, periplasmatic (ALAGLYabcpp)
   L-alanylglycine [periplasm] + ATP [cytoplasm] + H2O [cytoplasm] -> ADP [cytoplasm] + L-alanylglycine [cytoplasm] + H+ [cytoplasm] + phosphate [cytoplasm]

20. L-alanyl-L-histidine diffusion extracellular to periplasm (ALAHIStex)
   L-alanyl-L-histidine [extracellular] <-> L-alanyl-L-histidine [periplasm]

21. L-alanyl-L-histidine transport via ABC system, periplasmatic (ALAHISabcpp)
   L-alanyl-L-histidine [periplasm] + ATP [cytoplasm] + H2O [cytoplasm] -> ADP [cytoplasm] + L-alanyl-L-histidine [cytoplasm] + H+ [cytoplasm] + phosphate [cytoplasm]

22. L-alanyl-L-leucine diffusion extracellular to periplasm (ALALEUtex)
   L-alanyl-L-leucine [extracellular] <-> L-alanyl-L-leucine [periplasm]

23. L-alanyl-L-leucine transport via ABC system, periplasmatic (ALALEUabcpp)
   L-alanyl-L-leucine [periplasm] + ATP [cytoplasm] + H2O [cytoplasm] -> ADP [cytoplasm] + L-alanyl-L-leucine [cytoplasm] + H+ [cytoplasm] + phosphate [cytoplasm]

24. L-alanyl-L-threonine diffusion extracellular to periplasm (ALATHRtex)
   L-alanyl-L-threonine [extracellular] <-> L-alanyl-L-threonine [periplasm]

25. L-alanyl-L-threonine transport via ABC system, periplasmatic (ALATHRabcpp)
   L-alanyl-L-threonine [periplasm] + ATP [cytoplasm] + H2O [cytoplasm] -> ADP [cytoplasm] + L-alanyl-L-threonine [cytoplasm] + H+ [cytoplasm] + phosphate [cytoplasm]

26. L-alanine diffusion extracellular to periplasm (ALA_Ltex)
   L-alanine [extracellular] <-> L-alanine [periplasm]

27. L-Alanine Reversible Transport via Proton Symport, periplasmatic (ALAt2rpp)
   L-alanine [periplasm] + H+ [periplasm] <-> L-alanine [cytoplasm] + H+ [cytoplasm]

28. 7-Amino Nitrozepam diffusion extracellular to periplasm (ANZPtex)
   7-Amino Nitrozepam [extracellular] <-> 7-Amino Nitrozepam [periplasm]

29. 7-Amino Nitrozepam transport, reversible, hypothetical reaction, periplasmatic (tANZPpp)
   7-Amino Nitrozepam [periplasm] <-> 7-Amino Nitrozepam [cytoplasm]

30. L-arginine diffusion extracellular to periplasm (ARG_Ltex)
   L-arginine [extracellular] <-> L-arginine [periplasm]

31. L arginine transport in via proton symport, periplasmatic (ARGt2pp)
   L-arginine [periplasm] + H+ [periplasm] -> L-arginine [cytoplasm] + H+ [cytoplasm]

32. L-asparagine diffusion extracellular to periplasm (ASN_Ltex)
   L-asparagine [extracellular] <-> L-asparagine [periplasm]

33. L-asparagine reversible transport via proton symport, periplasmatic (ASNt2rpp)
   L-asparagine [periplasm] + H+ [periplasm] <-> L-asparagine [cytoplasm] + H+ [cytoplasm]

34. L-aspartate diffusion extracellular to periplasm (ASP_Ltex)
   L-aspartate [extracellular] <-> L-aspartate [periplasm]

35. L-aspartate reversible transport via proton symport, periplasmatic (ASPt2rpp)
   L-aspartate [periplasm] + H+ [periplasm] <-> L-aspartate [cytoplasm] + H+ [cytoplasm]

36. Biotin diffusion extracellular to periplasm (BTNtex)
   Biotin [extracellular] <-> Biotin [periplasm]

37. butyrate diffusion extracellular to periplasm (BUTtex)
   Butyrate [extracellular] <-> Butyrate [periplasm]

38. Butyrate Transport via Proton Symport, Reversible, periplasmatic (BUTt2rpp)
   Butyrate [periplasm] + H+ [periplasm] <-> Butyrate [cytoplasm] + H+ [cytoplasm]

39. Benzamide transport via proton symport, periplasm (BZAMt2rpp)
   Benzamide [periplasm] + H+ [periplasm] <-> Benzamide [cytoplasm] + H+ [cytoplasm]

40. beta-glucuronidase reaction product export Benzoate, periplasmatic (BZtepp)
   benzoate [cytoplasm] -> benzoate [periplasm]

41. benzoate diffusion extracellular to periplasm (BZtex)
   benzoate [extracellular] <-> benzoate [periplasm]

42. chenodeoxycholate diffusion extracellular to periplasm (C02528tex)
   chenodeoxycholate [extracellular] <-> chenodeoxycholate [periplasm]

43. calcium(2+) diffusion extracellular to periplasm (CA2tex), EC 3.6.3.8
   calcium(2+) [extracellular] <-> calcium(2+) [periplasm]

44. Calcium transport via proton antiport, irreversible, periplasmatic (CAt4ipp)
   calcium(2+) [periplasm] + H+ [cytoplasm] -> calcium(2+) [cytoplasm] + H+ [periplasm]

45. cadmium transport out via ABC system, periplasmatic (CD2abc1pp)
   ATP [cytoplasm] + Cadmium [cytoplasm] + H2O [cytoplasm] -> ADP [cytoplasm] + Cadmium [periplasm] + H+ [cytoplasm] + phosphate [cytoplasm]

46. Cadmium diffusion extracellular to periplasm (CD2tex)
   Cadmium [extracellular] <-> Cadmium [periplasm]

47. L-cysteinylglycine diffusion extracellular to periplasm (CGLYtex)
   L-cysteinylglycine [extracellular] <-> L-cysteinylglycine [periplasm]

48. L-cysteinylglycine transport via ABC system, periplasmatic (CGLYabcpp)
   ATP [cytoplasm] + L-cysteinylglycine [periplasm] + H2O [cytoplasm] -> ADP [cytoplasm] + L-cysteinylglycine [cytoplasm] + H+ [cytoplasm] + phosphate [cytoplasm]

49. Chloramphenicol diffusion extracellular to periplasm (CHLPHNCLtex)
   Chloramphenicol [extracellular] <-> Chloramphenicol [periplasm]

50. Chloramphenicol transport, reversible, hypothetical reaction, periplasmatic (tCAPpp)
   Chloramphenicol [periplasm] <-> Chloramphenicol [cytoplasm]

51. Cholate diffusion extracellular to periplasm (CHOLATEtex)
   Cholate [extracellular] <-> Cholate [periplasm]

52. Chloride diffusion extracellular to periplasm (CLtex)
   Chloride [extracellular] <-> Chloride [periplasm]

53. Major Facilitator(MFS) TCDB:2.A.1.14.6, periplasmatic (r2137pp)
   Chloride [periplasm] <-> Chloride [cytoplasm]

54. carbon dioxide diffusion extracellular to periplasm (CO2tex)
   CO2 [extracellular] <-> CO2 [periplasm]

55. CO2 Transporter via Diffusion, periplasmatic (CO2tpp)
   CO2 [periplasm] <-> CO2 [cytoplasm]

56. Co2+ diffusion extracellular to periplasm (COBALT2tex)
   Co2+ [extracellular] <-> Co2+ [periplasm]

57. cobalt transport in/out via permease (no H+), periplasmatic (COBALTt5pp)
   Co2+ [cytoplasm] <-> Co2+ [periplasm]

58. Cu2+ diffusion extracellular to periplasm (CU2tex)
   Cu2+ [extracellular] <-> Cu2+ [periplasm]

59. Copper transport via ABC system, periplasmatic (Cuabcpp)
   ATP [cytoplasm] + Cu2+ [periplasm] + H2O [cytoplasm] -> ADP [cytoplasm] + Cu2+ [cytoplasm] + H+ [cytoplasm] + phosphate [cytoplasm]

60. Copper export via ATPase, periplasmatic (Cut1pp)
   ATP [cytoplasm] + Cu2+ [cytoplasm] + H2O [cytoplasm] -> ADP [cytoplasm] + Cu2+ [periplasm] + H+ [cytoplasm] + phosphate [cytoplasm]

61. L-cysteine diffusion extracellular to periplasm (CYS_Ltex)
   L-cysteine [extracellular] <-> L-cysteine [periplasm]

62. L-cysteine reversible transport via proton symport, periplasmatic (CYSt2rpp)
   L-cysteine [periplasm] + H+ [periplasm] <-> L-cysteine [cytoplasm] + H+ [cytoplasm]

63. Clonazepam diffusion extracellular to periplasm (CZPtex)
   Clonazepam [extracellular] <-> Clonazepam [periplasm]

64. Clonazepam transport, reversible, hypothetical reaction, periplasmatic (tCZPpp)
   Clonazepam [periplasm] <-> Clonazepam [cytoplasm]

65. deoxycholic acid diffusion extracellular to periplasm (DCHACtex)
   deoxycholic acid [extracellular] <-> deoxycholic acid [periplasm]

66. glycochenodeoxycholate diffusion extracellular to periplasm (DGCHOLtex)
   glycochenodeoxycholate [extracellular] <-> glycochenodeoxycholate [periplasm]

67. Fe2+ diffusion extracellular to periplasm (FE2tex)
   Fe2+ [extracellular] <-> Fe2+ [periplasm]

68. iron (II) transport via ABC system, periplasmatic (FE2abcpp)
   ATP [cytoplasm] + Fe2+ [periplasm] + H2O [cytoplasm] -> ADP [cytoplasm] + Fe2+ [cytoplasm] + H+ [cytoplasm] + phosphate [cytoplasm]

69. Fe3+ diffusion extracellular to periplasm (FE3tex)
   Fe3+ [extracellular] <-> Fe3+ [periplasm]

70. iron (III) transport via ABC system, periplasmatic (FE3abcpp), EC 3.6.3.30
   ATP [cytoplasm] + Fe3+ [periplasm] + H2O [cytoplasm] -> ADP [cytoplasm] + Fe3+ [cytoplasm] + H+ [cytoplasm] + phosphate [cytoplasm]

71. Folate diffusion extracellular to periplasm (FOLtex)
   Folate [extracellular] <-> Folate [periplasm]

72. FOLt, periplasmatic (FOLtpp)
   Folate [periplasm] + H+ [periplasm] <-> Folate [cytoplasm] + H+ [cytoplasm]

73. Fumarate diffusion extracellular to periplasm (FUMtex)
   Fumarate [extracellular] <-> Fumarate [periplasm]

74. fumarate reversible transport via symport, periplasmatic (FUMt2rpp)
   Fumarate [periplasm] + H+ [periplasm] <-> Fumarate [cytoplasm] + H+ [cytoplasm]

75. D-Galactose diffusion extracellular to periplasm (GALtex)
   D-Galactose [extracellular] <-> D-Galactose [periplasm]

76. D-Galactose Transport via Proton Symport, periplasmatic (GALt2_2pp)
   D-Galactose [periplasm] + 2 H+ [periplasm] <-> D-Galactose [cytoplasm] + 2 H+ [cytoplasm]

77. Glycocholate diffusion extracellular to periplasm (GCHOLAtex)
   glycocholate [extracellular] <-> glycocholate [periplasm]

78. D-gluconate diffusion extracellular to periplasm (GLCNtex)
   D-gluconate [extracellular] <-> D-gluconate [periplasm]

79. D-gluconate transport via proton symport, reversible, periplasmatic (GLCNt2rpp)
   D-gluconate [periplasm] + H+ [periplasm] <-> D-gluconate [cytoplasm] + H+ [cytoplasm]

80. D-glucose diffusion extracellular to periplasm (GLC_Dtex)
   D-glucose [extracellular] <-> D-glucose [periplasm]

81. D-glucose transport in via proton symport, periplasmatic (GLCt2pp)
   D-glucose [periplasm] + H+ [periplasm] -> D-glucose [cytoplasm] + H+ [cytoplasm]

82. L-glutamine diffusion extracellular to periplasm (GLN_Ltex)
   L-glutamine [extracellular] <-> L-glutamine [periplasm]

83. L-glutamine transport via ABC system, periplasmatic (GLNabcpp), EC 3.6.3.21
   ATP [cytoplasm] + L-glutamine [periplasm] + H2O [cytoplasm] -> ADP [cytoplasm] + L-glutamine [cytoplasm] + H+ [cytoplasm] + phosphate [cytoplasm]

84. L-glutamate diffusion extracellular to periplasm (GLU_Ltex)
   L-glutamate [extracellular] <-> L-glutamate [periplasm]

85. Na+/glutamate symport (reversible), periplasmatic (GLUt4rpp)
   L-glutamate [periplasm] + Sodium [periplasm] <-> L-glutamate [cytoplasm] + Sodium [cytoplasm]

86. Glycyl-L-asparagine diffusion extracellular to periplasm (GLYASNtex)
   Glycyl-L-asparagine [extracellular] <-> Glycyl-L-asparagine [periplasm]

87. Glycyl-L-asparagine transport via ABC system, periplasmatic (GLYASNabcpp)
   ATP [cytoplasm] + Glycyl-L-asparagine [periplasm] + H2O [cytoplasm] -> ADP [cytoplasm] + Glycyl-L-asparagine [cytoplasm] + H+ [cytoplasm] + phosphate [cytoplasm]

88. Glycyl-L-aspartate diffusion extracellular to periplasm (GLYASPtex)
   Glycyl-L-aspartate [extracellular] <-> Glycyl-L-aspartate [periplasm]

89. Glycyl-L-aspartate transport via ABC system, periplasmatic (GLYASPabcpp)
   ATP [cytoplasm] + Glycyl-L-aspartate [periplasm] + H2O [cytoplasm] -> ADP [cytoplasm] + Glycyl-L-aspartate [cytoplasm] + H+ [cytoplasm] + phosphate [cytoplasm]

90. glycine betaine diffusion extracellular to periplasm (GLYBtex)
   glycine betaine [extracellular] <-> glycine betaine [periplasm]

91. Glycine betaine transport via ABC system, periplasmatic (GLYBabcpp)
   ATP [cytoplasm] + glycine betaine [periplasm] + H2O [cytoplasm] -> ADP [cytoplasm] + glycine betaine [cytoplasm] + H+ [cytoplasm] + phosphate [cytoplasm]

92. Gly-Cys diffusion extracellular to periplasm (GLYCYStex)
   Gly-Cys [extracellular] <-> Gly-Cys [periplasm]

93. Gly-Cys ABC transporter, periplasmatic (GLYCYSabcpp)
   ATP [cytoplasm] + Gly-Cys [periplasm] + H2O [cytoplasm] -> ADP [cytoplasm] + Gly-Cys [cytoplasm] + H+ [cytoplasm] + phosphate [cytoplasm]

94. Glycerol diffusion extracellular to periplasm (GLYCtex)
   Glycerol [extracellular] <-> Glycerol [periplasm]

95. Glycerol Transport via Channel, periplasmatic (GLYCtpp)
   Glycerol [cytoplasm] <-> Glycerol [periplasm]

96. Glycyl-L-glutamine diffusion extracellular to periplasm (GLYGLNtex)
   Glycyl-L-glutamine [extracellular] <-> Glycyl-L-glutamine [periplasm]

97. Glycyl-L-glutamine transport via ABC system, periplasmatic (GLYGLNabcpp)
   ATP [cytoplasm] + Glycyl-L-glutamine [periplasm] + H2O [cytoplasm] -> ADP [cytoplasm] + Glycyl-L-glutamine [cytoplasm] + H+ [cytoplasm] + phosphate [cytoplasm]

98. Glycyl-L-glutamate diffusion extracellular to periplasm (GLYGLUtex)
   Glycyl-L-glutamate [extracellular] <-> Glycyl-L-glutamate [periplasm]

99. Glycyl-L-glutamate transport via ABC system, periplasmatic (GLYGLUabcpp)
   ATP [cytoplasm] + Glycyl-L-glutamate [periplasm] + H2O [cytoplasm] -> ADP [cytoplasm] + Glycyl-L-glutamate [cytoplasm] + H+ [cytoplasm] + phosphate [cytoplasm]

100. Glycylleucine diffusion extracellular to periplasm (GLYLEUtex)
   Glycylleucine [extracellular] <-> Glycylleucine [periplasm]

101. Transport of Glycylleucine by the Apical Pept1 Amino Acid Transporters, periplasmatic (GLYLEUPEPT1tcpp)
   Glycylleucine [periplasm] + H+ [periplasm] -> Glycylleucine [cytoplasm] + H+ [cytoplasm]

102. Glycyl-L-methionine diffusion extracellular to periplasm (GLYMETtex)
   Glycyl-L-methionine [extracellular] <-> Glycyl-L-methionine [periplasm]

103. Glycyl-L-methionine transport via ABC system, periplasmatic (GLYMETabcpp)
   ATP [cytoplasm] + Glycyl-L-methionine [periplasm] + H2O [cytoplasm] -> ADP [cytoplasm] + Glycyl-L-methionine [cytoplasm] + H+ [cytoplasm] + phosphate [cytoplasm]

104. Glycylphenylalanine diffusion extracellular to periplasm (GLYPHEtex)
   Glycylphenylalanine [extracellular] <-> Glycylphenylalanine [periplasm]

105. Glycyl-L-phenylalanine transport via ABC system, periplasmatic (GLYPHEabcpp)
   ATP [cytoplasm] + Glycylphenylalanine [periplasm] + H2O [cytoplasm] -> ADP [cytoplasm] + Glycylphenylalanine [cytoplasm] + H+ [cytoplasm] + phosphate [cytoplasm]

106. Glycylproline diffusion extracellular to periplasm (GLYPROtex)
   Glycylproline [extracellular] <-> Glycylproline [periplasm]

107. Glycyl-L-proline transport via ABC system, periplasmatic (GLYPROabcpp)
   ATP [cytoplasm] + Glycylproline [periplasm] + H2O [cytoplasm] -> ADP [cytoplasm] + Glycylproline [cytoplasm] + H+ [cytoplasm] + phosphate [cytoplasm]

108. Glycyl-L-tyrosine diffusion extracellular to periplasm (GLYTYRtex)
   Glycyl-L-tyrosine [extracellular] <-> Glycyl-L-tyrosine [periplasm]

109. Glycyl-L-tyrosine transport via ABC system, periplasmatic (GLYTYRabcpp)
   ATP [cytoplasm] + Glycyl-L-tyrosine [periplasm] + H2O [cytoplasm] -> ADP [cytoplasm] + Glycyl-L-tyrosine [cytoplasm] + H+ [cytoplasm] + phosphate [cytoplasm]

110. Glycine diffusion extracellular to periplasm (GLYtex)
   Glycine [extracellular] <-> Glycine [periplasm]

111. Water diffusion extracellular to periplasm (H2Otex)
   H2O [extracellular] <-> H2O [periplasm]

112. H2O Transport via Diffusion, periplasmatic (H2Otpp)
   H2O [periplasm] <-> H2O [cytoplasm]

113. Hydrogen sulfide diffusion extracellular to periplasm (H2Stex)
   Hydrogen sulfide [extracellular] <-> Hydrogen sulfide [periplasm]

114. h2s transport (diffusion), periplasmatic (H2Stpp)
   Hydrogen sulfide [periplasm] <-> Hydrogen sulfide [cytoplasm]

115. Mercury (Hg+2) ABC transporter, periplasmatic (HG2abcpp)
   ATP [cytoplasm] + H2O [cytoplasm] + Hg2+ [cytoplasm] -> ADP [cytoplasm] + H+ [cytoplasm] + Hg2+ [periplasm] + phosphate [cytoplasm]

116. Hg2+ diffusion extracellular to periplasm (HG2tex)
   Hg2+ [extracellular] <-> Hg2+ [periplasm]

117. L-histidine diffusion extracellular to periplasm (HIS_Ltex)
   L-histidine [extracellular] <-> L-histidine [periplasm]

118. L-histidine reversible transport via proton symport, periplasmatic (HISt2rpp)
   H+ [periplasm] + L-histidine [periplasm] <-> H+ [cytoplasm] + L-histidine [cytoplasm]

119. Hypoxanthine diffusion extracellular to periplasm (HXANtex)
   Hypoxanthine [extracellular] <-> Hypoxanthine [periplasm]

120. Hypoxanthine Transport, periplasmatic (HYXNtpp)
   Hypoxanthine [periplasm] <-> Hypoxanthine [cytoplasm]

121. proton diffusion extracellular to periplasm (Htex)
   H+ [extracellular] <-> H+ [periplasm]

122. L-isoleucine diffusion extracellular to periplasm (ILE_Ltex)
   L-isoleucine [extracellular] <-> L-isoleucine [periplasm]

123. L-isoleucine reversible transport via proton symport, periplasmatic (ILEt2rpp)
   H+ [periplasm] + L-isoleucine [periplasm] <-> H+ [cytoplasm] + L-isoleucine [cytoplasm]

124. potassium diffusion extracellular to periplasm (Ktex)
   potassium [extracellular] <-> potassium [periplasm]

125. potassium transport via uniport reversible (facilitated diffusion), periplasmatic (Kt1rpp)
   potassium [periplasm] <-> potassium [cytoplasm]

126. ZN2t4, periplasmatic (ZN2t4pp)
   H+ [periplasm] + potassium [periplasm] + Zinc [cytoplasm] <-> H+ [cytoplasm] + potassium [cytoplasm] + Zinc [periplasm]

127. Zinc diffusion extracellular to periplasm (ZN2tex)
   Zinc [extracellular] <-> Zinc [periplasm]

128. L-lactate diffusion extracellular to periplasm (LAC_Ltex)
   L-lactate [extracellular] <-> L-lactate [periplasm]

129. L-Lactate Reversible Transport via Proton Symport, periplasmatic (L_LACt2rpp)
   H+ [periplasm] + L-lactate [periplasm] <-> H+ [cytoplasm] + L-lactate [cytoplasm]

130. L-leucine diffusion extracellular to periplasm (LEU_Ltex)
   L-leucine [extracellular] <-> L-leucine [periplasm]

131. L-leucine reversible transport via proton symport, periplasmatic (LEUt2rpp)
   H+ [periplasm] + L-leucine [periplasm] <-> H+ [cytoplasm] + L-leucine [cytoplasm]

132. L-lysine diffusion extracellular to periplasm (LYS_Ltex)
   L-lysine [extracellular] <-> L-lysine [periplasm]

133. L-lysine transport out via proton antiport reversible, periplasmatic (LYSt3rpp)
   H+ [periplasm] + L-lysine [cytoplasm] <-> H+ [cytoplasm] + L-lysine [periplasm]

134. Glycodeoxycholic Acid diffusion extracellular to periplasm (M01989tex)
   Glycodeoxycholic Acid [extracellular] <-> Glycodeoxycholic Acid [periplasm]

135. (S)-malate(2-) diffusion extracellular to periplasm (MAL_Ltex)
   L-malate [extracellular] <-> L-malate [periplasm]

136. na1[c]/malate symporter, periplasmatic (MALNAtpp)
   L-malate [periplasm] + Sodium [periplasm] <-> L-malate [cytoplasm] + Sodium [cytoplasm]

137. L-malate reversible transport via proton symport, periplasmatic (MALt2rpp)
   H+ [periplasm] + L-malate [periplasm] <-> H+ [cytoplasm] + L-malate [cytoplasm]

138. L-methionyl-L-alanine diffusion extracellular to periplasm (METALAtex)
   L-methionyl-L-alanine [extracellular] <-> L-methionyl-L-alanine [periplasm]

139. L-methionyl-L-alanine transport via ABC system, periplasmatic (METALAabcpp)
   ATP [cytoplasm] + H2O [cytoplasm] + L-methionyl-L-alanine [periplasm] -> ADP [cytoplasm] + H+ [cytoplasm] + L-methionyl-L-alanine [cytoplasm] + phosphate [cytoplasm]

140. L-methionine-R-sulfoxide diffusion extracellular to periplasm (METSOX_R_Ltex)
   L-methionine-R-sulfoxide [extracellular] <-> L-methionine-R-sulfoxide [periplasm]

141. L-methionine R-oxide transport via ABC system, periplasmatic (METSOX2abcpp)
   ATP [cytoplasm] + H2O [cytoplasm] + L-methionine-R-sulfoxide [periplasm] -> ADP [cytoplasm] + H+ [cytoplasm] + L-methionine-R-sulfoxide [cytoplasm] + phosphate [cytoplasm]

142. L-Methionine Sulfoxide diffusion extracellular to periplasm (METSOX_S_Ltex)
   L-Methionine Sulfoxide [extracellular] <-> L-Methionine Sulfoxide [periplasm]

143. L-methionine S-oxide transport via ABC system, periplasmatic (METSOX1abcpp)
   ATP [cytoplasm] + H2O [cytoplasm] + L-Methionine Sulfoxide [periplasm] -> ADP [cytoplasm] + H+ [cytoplasm] + L-Methionine Sulfoxide [cytoplasm] + phosphate [cytoplasm]

144. D-Methionine diffusion extracellular to periplasm (MET_Dtex)
   D-Methionine [extracellular] <-> D-Methionine [periplasm]

145. D-methionine transport via ABC system, periplasmatic (METDabcpp)
   ATP [cytoplasm] + H2O [cytoplasm] + D-Methionine [periplasm] -> ADP [cytoplasm] + H+ [cytoplasm] + D-Methionine [cytoplasm] + phosphate [cytoplasm]

146. L-methionine diffusion extracellular to periplasm (MET_Ltex)
   L-methionine [extracellular] <-> L-methionine [periplasm]

147. L-methionine transport via ABC system, periplasmatic (METabcpp)
   ATP [cytoplasm] + H2O [cytoplasm] + L-methionine [periplasm] -> ADP [cytoplasm] + H+ [cytoplasm] + L-methionine [cytoplasm] + phosphate [cytoplasm]

148. magnesium diffusion extracellular to periplasm (MG2tex)
   magnesium [extracellular] <-> magnesium [periplasm]

149. magnesium transport via ABC system, periplasmatic (MG2abcpp)
   ATP [cytoplasm] + H2O [cytoplasm] + magnesium [periplasm] -> ADP [cytoplasm] + H+ [cytoplasm] + magnesium [cytoplasm] + phosphate [cytoplasm]

150. magnesium transport in/out via permease (no H+), periplasmatic (MGt5pp)
   magnesium [cytoplasm] <-> magnesium [periplasm]

151. Menaquinone Secretion/ Uptake (Menaquinone 8), periplasmatic (MK8tpp)
   Menaquinone 8 [cytoplasm] <-> Menaquinone 8 [periplasm]

152. Menaquinone 8 diffusion extracellular to periplasm (MQN8tex)
   Menaquinone 8 [extracellular] <-> Menaquinone 8 [periplasm]

153. Mn2+ diffusion extracellular to periplasm (MN2tex)
   Mn2+ [extracellular] <-> Mn2+ [periplasm]

154. manganese transport in via proton symport, periplasmatic (MNt2pp)
   H+ [periplasm] + Mn2+ [periplasm] -> H+ [cytoplasm] + Mn2+ [cytoplasm]

155. Sodium diffusion extracellular to periplasm (NA1tex)
   Sodium [extracellular] <-> Sodium [periplasm]

156. nark, periplasmatic (NARKpp)
   Nitrite [cytoplasm] -> Nitrite [periplasm]

157. Nitrite diffusion extracellular to periplasm (NO2tex)
   Nitrite [extracellular] <-> Nitrite [periplasm]

158. sodium transport out via proton antiport, periplasmatic (NAt3pp)
   H+ [periplasm] + Sodium [cytoplasm] -> H+ [cytoplasm] + Sodium [periplasm]

159. Nicotinamide transport by proton symport reversible, periplasmatic (NCAMt2rpp)
   H+ [cytoplasm] + Nicotinamide [cytoplasm] <-> H+ [periplasm] + Nicotinamide [periplasm]

160. Nicotinamide diffusion extracellular to periplasm (NCAMtex)
   Nicotinamide [extracellular] <-> Nicotinamide [periplasm]

161. Nitrosochloramphenicol diffusion extracellular to periplasm (NCHLPHNCLtex)
   Nitrosochloramphenicol [extracellular] <-> Nitrosochloramphenicol [periplasm]

162. Nitrosochloramphenicol transport, reversible, hypothetical reaction, periplasmatic (tNCAPpp)
   Nitrosochloramphenicol [periplasm] <-> Nitrosochloramphenicol [cytoplasm]

163. Transport of Ammonium ion, periplasmatic (NH4tbpp)
   Ammonium [periplasm] <-> Ammonium [cytoplasm]

164. Ammonium diffusion extracellular to periplasm (NH4tex)
   Ammonium [extracellular] <-> Ammonium [periplasm]

165. nickel diffusion extracellular to periplasm (NI2tex)
   nickel [extracellular] <-> nickel [periplasm]

166. nickel transport via ABC system, periplasmatic (NIabcpp)
   ATP [cytoplasm] + H2O [cytoplasm] + nickel [periplasm] -> ADP [cytoplasm] + H+ [cytoplasm] + nickel [cytoplasm] + phosphate [cytoplasm]

167. Nitrazepam, Benzalin, Neozepam diffusion extracellular to periplasm (NZPtex)
   Nitrazepam, Benzalin, Neozepam [extracellular] <-> Nitrazepam, Benzalin, Neozepam [periplasm]

168. Nitrazepam transport, reversible, hypothetical reaction, periplasmatic (tNZPpp)
   Nitrazepam, Benzalin, Neozepam [periplasm] <-> Nitrazepam, Benzalin, Neozepam [cytoplasm]

169. O2 transport in via diffusion, periplasmatic (O2t5ipp)
   O2 [periplasm] -> O2 [cytoplasm]

170. O2 diffusion extracellular to periplasm (O2tex)
   O2 [extracellular] <-> O2 [periplasm]

171. Lead diffusion extracellular to periplasm (PBtex)
   Lead [extracellular] <-> Lead [periplasm]

172. Lead (Pb+2) ABC transporter, periplasmatic (PBtpp)
   ATP [cytoplasm] + H2O [cytoplasm] + Lead [cytoplasm] -> ADP [cytoplasm] + H+ [cytoplasm] + Lead [periplasm] + phosphate [cytoplasm]

173. Protoheme diffusion extracellular to periplasm (PHEMEtex)
   Protoheme [extracellular] <-> Protoheme [periplasm]

174. Heme transport via ABC system, periplasmatic (HEMEtipp)
   ATP [cytoplasm] + H2O [cytoplasm] + Protoheme [periplasm] -> ADP [cytoplasm] + H+ [cytoplasm] + Protoheme [cytoplasm] + phosphate [cytoplasm]

175. L-phenylalanine diffusion extracellular to periplasm (PHE_Ltex)
   L-phenylalanine [extracellular] <-> L-phenylalanine [periplasm]

176. L-phenylalanine reversible transport via proton symport, periplasmatic (PHEt2rpp)
   H+ [periplasm] + L-phenylalanine [periplasm] <-> H+ [cytoplasm] + L-phenylalanine [cytoplasm]

177. Pimelate diffusion extracellular to periplasm (PIMEtex)
   Pimelate [extracellular] <-> Pimelate [periplasm]

178. pimelate transport via diffusion, reversible, periplasmatic (PIMEtrpp)
   Pimelate [periplasm] <-> Pimelate [cytoplasm]

179. Transport of Orthophosphate, periplasmatic (PIt6bpp)
   H+ [periplasm] + phosphate [periplasm] <-> H+ [cytoplasm] + phosphate [cytoplasm]

180. hydrogenphosphate diffusion extracellular to periplasm (PItex)
   phosphate [extracellular] <-> phosphate [periplasm]

181. (R)-Pantothenate diffusion extracellular to periplasm (PNTO_Rtex)
   (R)-Pantothenate [extracellular] <-> (R)-Pantothenate [periplasm]

182. Pantothenate sodium symporter, periplasmatic (PNTOt4pp)
   Sodium [periplasm] + (R)-Pantothenate [periplasm] -> Sodium [cytoplasm] + (R)-Pantothenate [cytoplasm]

183. Diphosphate export via proton symport, periplasmatic (PPIt2epp)
   H+ [cytoplasm] + Diphosphate [cytoplasm] -> H+ [periplasm] + Diphosphate [periplasm]

184. Diphosphate diffusion extracellular to periplasm (PPItex)
   Diphosphate [extracellular] <-> Diphosphate [periplasm]

185. L-proline diffusion extracellular to periplasm (PRO_Ltex)
   L-proline [extracellular] <-> L-proline [periplasm]

186. Transport of Proline via Pat4, periplasmatic (PROPAT4tepp)
   L-proline [periplasm] <-> L-proline [cytoplasm]

187. L-proline transport via ABC system, periplasmatic (PROabcpp)
   ATP [cytoplasm] + H2O [cytoplasm] + L-proline [periplasm] -> ADP [cytoplasm] + H+ [cytoplasm] + phosphate [cytoplasm] + L-proline [cytoplasm]

188. L proline transport in via proton symport, periplasmatic (PROt2pp)
   H+ [periplasm] + L-proline [periplasm] -> H+ [cytoplasm] + L-proline [cytoplasm]

189. Na+/Proline-L Symporter, periplasmatic (PROt4pp)
   Sodium [periplasm] + L-proline [periplasm] -> Sodium [cytoplasm] + L-proline [cytoplasm]

190. Putrescine diffusion extracellular to periplasm (PTRCtex)
   Putrescine [extracellular] <-> Putrescine [periplasm]

191. putrescine transport in via proton symport, periplasmatic (PTRCt2pp)
   H+ [periplasm] + Putrescine [periplasm] -> H+ [cytoplasm] + Putrescine [cytoplasm]

192. Pyridoxine diffusion extracellular to periplasm (PYDXNtex)
   Pyridoxine [extracellular] <-> Pyridoxine [periplasm]

193. Pyridoxine transport via ECF transporter, periplasmatic (PYDXNabcpp)
   ATP [cytoplasm] + H2O [cytoplasm] + Pyridoxine [periplasm] -> ADP [cytoplasm] + H+ [cytoplasm] + phosphate [cytoplasm] + Pyridoxine [cytoplasm]

194. pyruvate diffusion extracellular to periplasm (PYRtex)
   Pyruvate [extracellular] <-> Pyruvate [periplasm]

195. Transport of Pyruvate Reversible via Proton Symport, periplasmatic (PYRt2rpp)
   H+ [periplasm] + Pyruvate [periplasm] <-> H+ [cytoplasm] + Pyruvate [cytoplasm]

196. Riboflavin diffusion extracellular to periplasm (RIBFLVtex)
   Riboflavin [extracellular] <-> Riboflavin [periplasm]

197. riboflavin transport in via proton symport reversible, periplasmatic (RIBFLVt2rpp)
   H+ [periplasm] + Riboflavin [periplasm] <-> H+ [cytoplasm] + Riboflavin [cytoplasm]

198. L-serine diffusion extracellular to periplasm (SER_Ltex)
   L-serine [extracellular] <-> L-serine [periplasm]

199. Major Facilitator (Mfs) Tcdb:2.A.18.8.1, periplasmatic (r2471pp)
   H+ [periplasm] + L-serine [periplasm] -> H+ [cytoplasm] + L-serine [cytoplasm]

200. Major Facilitator (Mfs) Tcdb:2.A.1.44.1, periplasmatic (r2526pp)
   L-serine [periplasm] <-> L-serine [cytoplasm]

201. sulfate diffusion extracellular to periplasm (SO4tex)
   sulfate [extracellular] <-> sulfate [periplasm]

202. sulfate transport in via proton symport, periplasmatic (SO4t2pp)
   H+ [periplasm] + sulfate [periplasm] <-> H+ [cytoplasm] + sulfate [cytoplasm]

203. Spermidine diffusion extracellular to periplasm (SPMDtex)
   Spermidine [extracellular] <-> Spermidine [periplasm]

204. spermidine transport via ABC system, periplasmatic (SPMDabcpp), EC 3.6.3.31
   ATP [cytoplasm] + H2O [cytoplasm] + Spermidine [periplasm] -> ADP [cytoplasm] + H+ [cytoplasm] + phosphate [cytoplasm] + Spermidine [cytoplasm]

205. Succinate diffusion extracellular to periplasm (SUCCtex)
   Succinate [extracellular] <-> Succinate [periplasm]

206. succinate transport via proton symport, periplasmatic (SUCCt2rpp)
   H+ [periplasm] + Succinate [periplasm] <-> H+ [cytoplasm] + Succinate [cytoplasm]

207. Taurine diffusion extracellular to periplasm (TAURtex)
   Taurine [extracellular] <-> Taurine [periplasm]

208. Taurocholate diffusion extracellular to periplasm (TCHOLAtex)
   taurocholate [extracellular] <-> taurocholate [periplasm]

209. taurochenodeoxycholate diffusion extracellular to periplasm (TDCHOLAtex)
   taurochenodeoxycholate [extracellular] <-> taurochenodeoxycholate [periplasm]

210. Taurodeoxycholic acid diffusion extracellular to periplasm (TDECHOLAtex)
   Taurodeoxycholic acid [extracellular] <-> Taurodeoxycholic acid [periplasm]

211. Thiamin diffusion extracellular to periplasm (THMtex)
   Thiamin [extracellular] <-> Thiamin [periplasm]

212. Thiamine Transport in via Proton Antiport, periplasmatic (THMt3pp)
   H+ [cytoplasm] + Thiamin [periplasm] <-> H+ [periplasm] + Thiamin [cytoplasm]

213. Thymidine diffusion extracellular to periplasm (THYMDtex)
   Thymidine [extracellular] <-> Thymidine [periplasm]

214. Thymidine Transport in via Proton Symport Reversible, periplasmatic (THMDt2rpp)
   H+ [periplasm] + Thymidine [periplasm] <-> H+ [cytoplasm] + Thymidine [cytoplasm]

215. Urea diffusion extracellular to periplasm (UREAtex)
   Urea [extracellular] <-> Urea [periplasm]

216. Urea Transport via Facilitate Diffusion, periplasmatic (UREAtpp)
   Urea [periplasm] <-> Urea [cytoplasm]

217. L-valine diffusion extracellular to periplasm (VAL_Ltex)
   L-valine [extracellular] <-> L-valine [periplasm]

218. L-valine reversible transport via proton symport, periplasmatic (VALt2rpp)
   H+ [periplasm] + L-valine [periplasm] <-> H+ [cytoplasm] + L-valine [cytoplasm]